Ether lipid metabolism in Homo sapiens
Subsystem of HealthyGEM (ssbio/Alveolar-Macrophage), a genome-scale metabolic model of Homo sapiens. It holds 8 reactions and 28 genes.

- 2-acyl-1-alkyl-sn-glycero-3-phosphate + H2O => 1-alkyl-2-acylglycerol + Pi in the cytosol. 1-Alkyl-2-acyl-sn-glycero-3-phosphate phosphohydrolase (EC 3.1.3.4), encoded by PLPP1 or LPIN2 or PLPPR2 or PLPPR4 or PLPPR3 or LPIN1 or PLPP2 or PLPP3.
- 1-alkyl-2-acylglycerol + CDP-choline => 1-radyl-2-acyl-sn-glycero-3-phosphocholine + CMP + H+ in the cytosol. MAR07600 (EC 2.7.8.2), encoded by CHPT1 or CEPT1.
- 1-radyl-2-acyl-sn-glycero-3-phosphocholine + H2O => 1-organyl-2-lyso-sn-glycero-3-phosphocholine + H+ + fatty acid pool in the cytosol. plasmanylcholine 2-acylhydrolase (EC 3.1.1.4), encoded by PLA2G10 or PLA2G3 or PLA2G4C or PLA2G4A or PLA2G2D or PLA2G12A or PLA2G5 or PLA2G2F or PLA2G1B or PLAAT3 or PLA2G6 or PLA2G2A or PLA2G2E or PLA2G4B.
- 1-organyl-2-lyso-sn-glycero-3-phosphocholine + acyl-CoA pool => 1-radyl-2-acyl-sn-glycero-3-phosphocholine + CoA in the cytosol. Acyl-CoA:1-alkyl-sn-glycero-3-phosphocholine O-acyltransferase (EC 2.3.1.23), encoded by LPCAT3 or LPCAT1 or LPCAT4.
- 1-alkyl-2-acetyl-sn-glycerol + CDP-choline <=> 2-acetyl-1-alkyl-sn-glycero-3-phosphocholine + CMP + H+ in the cytosol. CDP-choline:1-alkyl-2-acetylglycerol cholinephosphotransferase (EC 2.7.8.2), encoded by CHPT1 or CEPT1.
- 2 H+ + 2 NADPH + acyl-CoA pool => CoA + 2 NADP+ + Hydroxy Alkyl Chain in the peroxisome. fatty acyl-CoA reduction, encoded by FAR2.
- 1-(1-alkenyl)-sn-glycero-3-phosphoethanolamine + acyl-CoA pool => CoA + O-1-alk-1-enyl-2-acyl-sn-glycero-3-phosphoethanolamine in the cytosol. Acyl-CoA:1-alkenylglycerophosphoethanolamine O-acyltransferase (EC 2.3.1.23), encoded by LPCAT3 or LPCAT1 or LPCAT4.
- H2O + O-1-alk-1-enyl-2-acyl-sn-glycero-3-phosphoethanolamine => 1-(1-alkenyl)-sn-glycero-3-phosphoethanolamine + H+ + fatty acid pool in the cytosol. plasmenylethanolamine 2-acylhydrolase (EC 3.1.1.4), encoded by PLA2G10 or PLA2G3 or PLA2G4C or PLA2G4A or PLA2G2D or PLA2G12A or PLA2G5 or PLA2G2F or PLA2G1B or PLAAT3 or PLA2G6 or PLA2G2A or PLA2G2E or PLA2G4B.